One subsystem of Gut microbiome atlas model msp_0520c, a genome-scale metabolic model of Bacteroides gallinarum (metagenomic species pangenome msp_0520c): 7 reactions.
The model file names no subsystems; reactions are grouped by the subsystem or pathway that their identifiers have in BiGG, VMH, KEGG or MetaCyc, so a group may be only a fragment of its pathway.

- ATP + CoA + H+ + Caffeate => PPi + AMP + Caffeoyl-CoA in the cytosol. 3,4-Dihydroxy-trans-cinnamate:CoA ligase (AMP-forming) (EC 6.2.1.12), no gene assigned.
- ATP + CoA + H+ + Ferulate => PPi + AMP + Feruloyl-CoA in the cytosol. Ferulate:CoA ligase (AMP-forming) (EC 6.2.1.12), no gene assigned.
- ATP + CoA + H+ + Sinapate => PPi + AMP + Sinapoyl-CoA in the cytosol. Sinapate:CoA ligase (AMP-forming) (EC 6.2.1.12), no gene assigned.
- S-Adenosyl-L-methionine + 5-Hydroxyferuloyl-CoA <=> S-Adenosyl-homocysteine + H+ + Sinapoyl-CoA in the cytosol. S-adenosyl-L-methionine:caffeoyl-CoA 3-O-methyltransferase (EC 2.1.1.104), no gene assigned.
- ATP + CoA + H+ + (E)-Cinnamate => PPi + AMP + Cinnamoyl-CoA in the cytosol. trans-Cinnamate:CoA ligase (AMP-forming) (EC 6.2.1.12), no gene assigned.
- H2O + beta-D-Glucosyl-2-coumarinate => D-Glucose + 2-Coumarinate in the cytosol. beta-D-Glucosyl-2-coumarinate glucohydrolase (EC 3.2.1.21), no gene assigned.
- ATP + CoA + H+ + 5-Hydroxyferulate => PPi + AMP + 5-Hydroxyferuloyl-CoA in the cytosol. 4-coumarate:CoA ligase (AMP-forming) (EC 6.2.1.12), no gene assigned.

Subsystem: Phenylpropanoid biosynthesis